AGORA 1.03 Listeria monocytogenes J0161, FSL R2-499: Urea cycle
Organism: Listeria monocytogenes J0161, FSL R2-499
7 reactions and 4 genes.

1. N-acetylglutamate synthase, EC 2.3.1.1
   Acetyl-CoA + L-glutamate(1-) => N-acetyl-L-glutamate(2-) + CoA + H+  (cytosol)
   Genes: 393130.11.peg.1637

2. Acetylornithine deacetylase, reversible
   N(2)-acetyl-L-ornithine + H2O <=> acetate + Ornithine  (cytosol)
   Genes: 393130.11.peg.282

3. ornithine carbamoyltransferase, EC 2.1.3.3
   Carbamoyl phosphate + Ornithine <=> L-citrulline + H+ + phosphate  (cytosol)
   Genes: 393130.11.peg.1634

4. Ornithine Decarboxylase, EC 4.1.1.17
   H+ + Ornithine => CO2 + Putrescine  (cytosol)

5. Spermidine Synthase, EC 2.5.1.16
   S-Adenosylmethioninamine + Putrescine => 5-Methylthioadenosine + H+ + Spermidine  (cytosol)

6. N-acetyl-g-glutamyl-phosphate reductase, EC 1.2.1.38
   2-acetamido-5-oxopentanoate + NADP+ + phosphate <=> N-acetyl-L-gamma-glutamyl phosphate(3-) + H+ + NADPH  (cytosol)
   Genes: 393130.11.peg.1638

7. L-Glutamate 5-Semialdehyde Dehydratase (Spontaneous)
   L-Glutamate 5-semialdehyde => 1-Pyrroline-5-carboxylate + H2O + H+  (cytosol)